SRR9206453.asm1 (Gibbons-Lab/2021_microbiome_course_data): Alginate biosynthesis
Organism: an organism or community that the file does not name
4 reactions and 2 genes.
The model file names no subsystems; reactions are grouped by the subsystem or pathway that their identifiers have in BiGG, VMH, KEGG or MetaCyc, so a group may be only a fragment of its pathway.

1. GDP mannose 6 dehydrogenase
   GDP-D-mannose + H2O + 2 NAD+ → GDP D mannuronate + 3 H+ + 2 NADH  (cytosol)
   Genes: k141_58_50

2. Prealginate biosynthesis from KT2440
   5 GDP D mannuronate [cytosol] + H2O [cytosol] → 5 GDP [cytosol] + 5 H+ [periplasm] + Prealginate KT2440 beta 1 4 linked copolymers of beta D mannuronic acid 5 units [periplasm]

3. O Acetylation of Alginate  5 units   acetyl coa dependent
   5 Acetyl-CoA [cytosol] + Prealginate KT2440 beta 1 4 linked copolymers of beta D mannuronic acid 5 units [periplasm] → Alginate 5 units of D mannuronate completelly acetylated [periplasm] + 5 CoA [cytosol]
   Genes: k141_36_399

4. Alginate secretion  AlgE dependent
   Alginate 5 units of D mannuronate completelly acetylated [periplasm] → Alginate 5 units of D mannuronate completelly acetylated [extracellular space]

Genes: k141_36_399, k141_58_50